One subsystem of AGORA 1.03 Clostridium saccharogumia DSM 17460, a genome-scale metabolic model of Clostridium saccharogumia DSM 17460: 63 reactions and 30 genes.

- CMP + 2 H+ + Plasmenylethanolamine <-> 1-Alkenyl-2-acylglycerol + CDP-ethanolamine(1-) in the cytosol. R07384, encoded by g.240337.CDS.1645.
- N-Acetyl-beta-D-mannosaminyl-1,4-N-acetyl-D- glucosaminyldiphosphoundecaprenol + 45 CDPglycerol <-> 45 CMP + 45 H+ + Prenol-45n teichoic acid in the cytosol. CDP-glycerol polyglycerophosphate glycerophosphotransferase, encoded by (g.240337.CDS.1094 or g.240337.CDS.2083 or g.240337.CDS.1981) and g.240337.CDS.2439.
- 45 D-alanine + 45 ATP + Prenol-45n teichoic acid -> 45 AMP + 45 H2O + 45 Diphosphate + Prenol-45n teichoic acid-alanine substituted in the cytosol. D-alanine-polyphosphoribitol ligase, encoded by unknown gene.
- Peptidoglycan polymer (n-1 subunits) + Prenol-45n teichoic acid-alanine substituted <-> glycerol teichoic acid (n=45), linked, D-ala substituted + Undecaprenyl phosphate in the cytosol. Teichoic acid D-alanine substituted export, encoded by g.240337.CDS.2481 and (g.240337.CDS.2629 or g.240337.CDS.1301 or g.240337.CDS.2367).
- UDP-N-acetyl-alpha-D-glucosamine(2-) + Undecaprenyl phosphate -> UMP + Undecaprenyl diphospho N-acetyl-glucosamine in the cytosol. UDP-N-acetylglucosamine:undecaprenylphosphate N-acetylglucosamine -1-phosphate transferase, encoded by g.240337.CDS.2455.
- H2O + 30 UDP-N-acetyl-D-galactosamine(2-) + 30 UDPglucose <-> minor teichoic acid (acetylgalactosamine glucose phosphate, n=30) + 30 UDP + 30 UMP in the cytosol. Minor teichoic acid synthesis (n=30), encoded by unknown gene.
- UDP-N-acetylmuramoyl-L-alanyl-gamma-D-glutamyl-L-lysyl-D-alanyl-D-alanine + Undecaprenyl phosphate -> Undecaprenyl-diphospho-N-acetylmuramoyl-L-alanyl-gamma-D-glutamyl-L-lysyl-D-alanyl-D-alanine + UMP in the cytosol. phospho-N-acetylmuramoyl-pentapeptide-transferase (gamma-glutamate) (EC 2.7.8.13), encoded by g.240337.CDS.1645.
- Undecaprenyl-diphospho-N-acetylmuramoyl-L-alanyl-gamma-D-glutamyl-L-lysyl-D-alanyl-D-alanine + UDP-N-acetyl-alpha-D-glucosamine(2-) -> H+ + Undecaprenyl-diphospho-N-acetylmuramoyl-(N-acetylglucosamine)-L-alanyl-gamma-D-glutamyl-L-lysyl-D-alanyl-D-alanine + UDP in the cytosol. UDP-N-acetylglucosamine-N-acetylmuramyl-(pentapeptide)pyrophosphoryl-undecaprenol N-acetylglucosamine transferase (EC 2.4.1.227), encoded by g.240337.CDS.1935.
- Undecaprenyl phosphate + UDP-N-acetylmuramoyl-L-alanyl-D-glutamyl-meso-2,6-diaminopimeloyl-D-alanyl-D-alanine -> Undecaprenyl-diphospho-N-acetylmuramoyl-L-alanyl-D-glutamyl-meso-2,6-diaminopimeloyl-D-alanyl-D-alanine + UMP in the cytosol. phospho-N-acetylmuramoyl-pentapeptide-transferase (meso-2,6-diaminopimelate) (EC 2.7.8.13), encoded by g.240337.CDS.1645.
- UDP-N-acetyl-alpha-D-glucosamine(2-) + Undecaprenyl-diphospho-N-acetylmuramoyl-L-alanyl-D-glutamyl-meso-2,6-diaminopimeloyl-D-alanyl-D-alanine -> H+ + Undecaprenyl-diphospho-N-acetylmuramoyl-(N-acetylglucosamine)-L-ala-D-glu-meso-2,6-diaminopimeloyl-D-ala-D-ala + UDP in the cytosol. UDP-N-acetylglucosamine-N-acetylmuramyl-(pentapeptide)pyrophosphoryl-undecaprenol N-acetylglucosamine transferase (EC 2.4.1.227), encoded by g.240337.CDS.1935.
- Peptidoglycan polymer (n-1 subunits) + H+ + Undecaprenyl-diphospho-N-acetylmuramoyl-(N-acetylglucosamine)-L-ala-D-glu-meso-2,6-diaminopimeloyl-D-ala-D-ala -> Peptidoglycan polymer (n subunits) + CO2 + Undecaprenyl diphosphate in the cytosol. Peptidoglycan subunit synthesis, encoded by g.240337.CDS.580 or g.240337.CDS.1384.
- H2O + Undecaprenyl diphosphate -> H+ + phosphate + Undecaprenyl phosphate in the cytosol. undecaprenyl-diphosphatase, encoded by g.240337.CDS.798 or g.240337.CDS.2409.
- Peptidoglycan polymer (n-1 subunits) + Prenol-45n teichoic acid-glucose substituted <-> glycerol teichoic acid (n=45), linked, glucose substituted + Undecaprenyl phosphate in the cytosol. Teichoic acid glucose substituted export, encoded by (g.240337.CDS.2367 or g.240337.CDS.1301 or g.240337.CDS.2629) and g.240337.CDS.2481.
- Peptidoglycan polymer (n-1 subunits) + Prenol-45n teichoic acid <-> glycerol teichoic acid (n=45), linked, unsubstituted + Undecaprenyl phosphate in the cytosol. Teichoic acid unsubstituted export, encoded by (g.240337.CDS.2367 or g.240337.CDS.1301 or g.240337.CDS.2629) and g.240337.CDS.2481.
- Prenol-45n teichoic acid + 45 UDPglucose <-> 45 H+ + Prenol-45n teichoic acid-glucose substituted + 45 UDP in the cytosol. Polyglycerol-phosphate alpha-glucosyltransferase, encoded by g.240337.CDS.2098.
- Ethanolamine -> acetaldehyde + Ammonium in the cytosol. Ethanolamine ammonia-lyase (EC 4.3.1.7), encoded by g.240337.CDS.2118.
- Acetyl-CoA + D-Glucosamine 1-phosphate -> N-Acetyl-D-glucosamine 1-phosphate + CoA + H+ in the cytosol. glucosamine-1-phosphate N-acetyltransferase (EC 2.3.1.157, 2.3.1.4), encoded by g.240337.CDS.24 and g.240337.CDS.24.
- Glycerol 3-phosphate + fa6coa,Iso-C16:0 CoA Isohexadecanoyl-CoA <-> 1-hexadecanoyl-sn-glycerol 3-phosphate + CoA in the cytosol. Hexadecanoyl(palmitoyl)-glycerol-3-phosphate O-acyltransferase, encoded by g.240337.CDS.1621 and g.240337.CDS.13.
- 1,2-Diisoheptadecanoyl-sn-glycerol + UDPglucose <-> H+ + Monoglucosyl-1,2 diisoheptadecanoylglycerol + UDP in the cytosol. isoheptadecanoyl-UDP-glucosyltransferase (monoglucosyl), encoded by unknown gene.
- Monoglucosyl-1,2 diisoheptadecanoylglycerol + UDPglucose <-> Diglucosyl-1,2 diisoheptadecanoylglycerol + H+ + UDP in the cytosol. isoheptadecanoyl-UDP-glucosyltransferase (diglucosyl), encoded by unknown gene.
- 24 CDPglycerol + Diglucosyl-1,2 diisoheptadecanoylglycerol <-> 24 CMP + 24 H+ + Isoheptadecanoyllipoteichoic acid (n=24), linked, unsubstituted in the cytosol. isoheptadecanoyl-lipoteichoic acid synthesis (n=24), linked, unsubstituted, encoded by g.240337.CDS.1981 or g.240337.CDS.2083 or g.240337.CDS.1094.
- Isoheptadecanoyllipoteichoic acid (n=24), linked, unsubstituted + 24 UDPglucose <-> 24 H+ + Isoheptadecanoyllipoteichoic acid (n=24), linked, glucose substituted + 24 UDP in the cytosol. Isoheptadecanoyl-lipoteichoic acid synthesis n=24 linked glucose substituted, encoded by g.240337.CDS.2098.
- 24 D-alanine + 24 ATP + Isoheptadecanoyllipoteichoic acid (n=24), linked, unsubstituted -> 24 AMP + 24 H2O + Isoheptadecanoyllipoteichoic acid (n=24), linked, D-alanine substituted + 24 Diphosphate in the cytosol. Isoheptadecanoyl-lipoteichoic acid synthesis n=24 unlinked D-alanine substituted, encoded by unknown gene.
- Isoheptadecanoyllipoteichoic acid (n=24), linked, unsubstituted + 24 UDP-N-acetyl-alpha-D-glucosamine(2-) <-> 24 H+ + Isoheptadecanoyllipoteichoic acid (n=24), linked, N-acetyl-D-glucosamine + 24 UDP in the cytosol. isoheptadecanoyl-lipoteichoic acid synthesis (n=24), linked, N-acetylglucosamine substituted, encoded by g.240337.CDS.2455.
- D-Glucosamine 1-phosphate <-> D-Glucosamine 6-phosphate in the cytosol. phosphoglucosamine mutase (EC 5.4.2.10), encoded by g.240337.CDS.834.
- Glycerol 3-phosphate + Stearoyl-CoA (n-C18:0CoA) -> 1-octadecanoyl-sn-glycerol 3-phosphate + CoA in the cytosol. Stearoyl-glycerol-3-phosphate O-acyltransferase, encoded by g.240337.CDS.1621 and g.240337.CDS.13.
- 1,2-Diacyl-sn-glycerol (dioctadecanoyl, n-C18:0) + UDPglucose -> H+ + Monoglucosyl-1,2 distearoylglycerol + UDP in the cytosol. Stearoyl-UDP-glucosyltransferase monoglucosyl, encoded by unknown gene.
- Monoglucosyl-1,2 distearoylglycerol + UDPglucose -> Diglucosyl-1,2 distearoylglycerol + H+ + UDP in the cytosol. Stearoyl-UDP-glucosyltransferase diglucosyl, encoded by unknown gene.
- 24 CDPglycerol + Diglucosyl-1,2 distearoylglycerol <-> 24 CMP + 24 H+ + Stearoyllipoteichoic acid (n=24), linked, unsubstituted in the cytosol. stearoyl-lipoteichoic acid synthesis (n=24), linked, unsubstituted, encoded by g.240337.CDS.1094 or g.240337.CDS.1981 or g.240337.CDS.2083.
- Stearoyllipoteichoic acid (n=24), linked, unsubstituted + 24 UDPglucose <-> 24 H+ + Stearoyllipoteichoic acid (n=24), linked, glucose substituted + 24 UDP in the cytosol. Stearoyl-lipoteichoic acsd synthesis n=24 linked glucose substituted, encoded by g.240337.CDS.2098.
- 24 D-alanine + 24 ATP + Stearoyllipoteichoic acid (n=24), linked, unsubstituted -> 24 AMP + 24 H2O + 24 Diphosphate + Stearoyllipoteichoic acid (n=24), linked, D-alanine substituted in the cytosol. Stearoyl-lipoteichoic acid synthesis n=24 unlinked D-alanine substituted, encoded by unknown gene.
- Stearoyllipoteichoic acid (n=24), linked, unsubstituted + 24 UDP-N-acetyl-alpha-D-glucosamine(2-) <-> 24 H+ + Stearoyllipoteichoic acid (n=24), linked, N-acetyl-D-glucosamine + 24 UDP in the cytosol. stearoyl-lipoteichoic acid synthesis (n=24), linked, N-acetylglucosamine substituted, encoded by g.240337.CDS.2455.
- Glycerol 3-phosphate + Tetradecanoyl-CoA (n-C14:0CoA) <-> 1-tetradecanoyl-sn-glycerol 3-phosphate + CoA in the cytosol. Tetradecanoyl-CoA(myristoyl)-glycerol-3-phosphate O-acyltransferase, encoded by g.240337.CDS.13 and g.240337.CDS.1621.
- dTDP-4-dehydro-6-deoxy-alpha-D-glucose(2-) + L-glutamate(1-) -> 2-Oxoglutarate + dTDP-4-amino-4,6-dideoxy-D-galactose in the cytosol. dTDP-4-amino-4,6-dideoxy-D-glucose transaminase (EC 2.6.1.59), encoded by g.240337.CDS.1320.
- dTDP-4-dehydro-6-deoxy-alpha-D-glucose(2-) -> dTDP-4-dehydro-6-deoxy-L-mannose(2-) in the cytosol. DTDP-4-Dehydrorhamnose 3, 5-Epimerase (EC 5.1.3.13), encoded by g.240337.CDS.1428.
- 24 CDPglycerol + Diglucosyl-1,2 dimyristoylglycerol <-> 24 CMP + 24 H+ + Myristoyllipoteichoic acid (n=24), linked, unsubstituted in the cytosol. myristoyl-lipoteichoic acid synthesis (n=24), linked, unsubstituted, encoded by g.240337.CDS.2083 or g.240337.CDS.1981 or g.240337.CDS.1094.
- Myristoyllipoteichoic acid (n=24), linked, unsubstituted + 24 UDPglucose <-> 24 H+ + Myristoyllipoteichoic acid (n=24), linked, glucose substituted + 24 UDP in the cytosol. Myristoyl-lipoteichoic acid synthesis n=24 linked glucose substituted, encoded by g.240337.CDS.2098.
- Myristoyllipoteichoic acid (n=24), linked, unsubstituted + 24 UDP-N-acetyl-alpha-D-glucosamine(2-) <-> 24 H+ + Myristoyllipoteichoic acid (n=24), linked, N-acetyl-D-glucosamine + 24 UDP in the cytosol. myristoyl-lipoteichoic acid synthesis (n=24), linked, N-acetylglucosamine substituted, encoded by g.240337.CDS.2455.
- 24 CDPglycerol + Diglucosyl-1,2 dipalmitoylglycerol <-> 24 CMP + 24 H+ + Palmitoyllipoteichoic acid (n=24), linked, unsubstituted in the cytosol. palmitoyl-lipoteichoic acid synthesis (n=24), linked, unsubstituted, encoded by g.240337.CDS.1981 or g.240337.CDS.2083 or g.240337.CDS.1094.
- Palmitoyllipoteichoic acid (n=24), linked, unsubstituted + 24 UDPglucose <-> 24 H+ + Palmitoyllipoteichoic acid (n=24), linked, glucose substituted + 24 UDP in the cytosol. Palmitoyl-lipoteichoic acid synthesis n=24 linked glucose substituted, encoded by g.240337.CDS.2098.
- Palmitoyllipoteichoic acid (n=24), linked, unsubstituted + 24 UDP-N-acetyl-alpha-D-glucosamine(2-) <-> 24 H+ + Palmitoyllipoteichoic acid (n=24), linked, N-acetyl-D-glucosamine + 24 UDP in the cytosol. palmitoyl-lipoteichoic acid synthesis (n=24), linked, N-acetylglucosamine substituted, encoded by g.240337.CDS.2455.
- 24 CDPglycerol + Diglucosyl-1,2 dianteisopentadecanoylglycerol <-> Anteisopentadecanoyllipoteichoic acid (n=24), linked, unsubstituted + 24 CMP + 24 H+ in the cytosol. anteisopentadecanoyl-lipoteichoic acid synthesis (n=24), linked, unsubstituted, encoded by g.240337.CDS.2083 or g.240337.CDS.1981 or g.240337.CDS.1094.
- Anteisopentadecanoyllipoteichoic acid (n=24), linked, unsubstituted + 24 UDPglucose <-> Anteisopentadecanoyllipoteichoic acid (n=24), linked, glucose substituted + 24 H+ + 24 UDP in the cytosol. Anteisopentadecanoyl-lipoteichoic acid synthesis n=24 linked glucose substituted, encoded by g.240337.CDS.2098.
- Anteisopentadecanoyllipoteichoic acid (n=24), linked, unsubstituted + 24 UDP-N-acetyl-alpha-D-glucosamine(2-) <-> Anteisopentadecanoyllipoteichoic acid (n=24), linked, N-acetyl-D-glucosamine + 24 H+ + 24 UDP in the cytosol. anteisopentadecanoyl-lipoteichoic acid synthesis (n=24), linked, N-acetylglucosamine substituted, encoded by g.240337.CDS.2455.
- 24 CDPglycerol + Diglucosyl-1,2 dianteisoheptadecanoylglycerol <-> Anteisoheptadecanoyllipoteichoic acid (n=24), linked, unsubstituted + 24 CMP + 24 H+ in the cytosol. anteisoheptadecanoyl-lipoteichoic acid synthesis (n=24), linked, unsubstituted, encoded by g.240337.CDS.1981 or g.240337.CDS.2083 or g.240337.CDS.1094.
- Anteisoheptadecanoyllipoteichoic acid (n=24), linked, unsubstituted + 24 UDPglucose <-> Anteisoheptadecanoyllipoteichoic acid (n=24), linked, glucose substituted + 24 H+ + 24 UDP in the cytosol. Anteisoheptadecanoyl-lipoteichoic acid synthesis n=24 linked glucose substituted, encoded by g.240337.CDS.2098.
- Anteisoheptadecanoyllipoteichoic acid (n=24), linked, unsubstituted + 24 D-alanine + 24 ATP -> Anteisoheptadecanoyllipoteichoic acid (n=24), linked, D-alanine substituted + 24 AMP + 24 H2O + 24 Diphosphate in the cytosol. Anteisoheptadecanoyl-lipoteichoic acid synthesis n=24 unlinked D-alanine substituted, encoded by unknown gene.
- Anteisoheptadecanoyllipoteichoic acid (n=24), linked, unsubstituted + 24 UDP-N-acetyl-alpha-D-glucosamine(2-) <-> Anteisoheptadecanoyllipoteichoic acid (n=24), linked, N-acetyl-D-glucosamine + 24 H+ + 24 UDP in the cytosol. anteisoheptadecanoyl-lipoteichoic acid synthesis (n=24), linked, N-acetylglucosamine substituted, encoded by g.240337.CDS.2455.
- 24 CDPglycerol + Diglucosyl-1,2 diisotetradecanoylglycerol <-> 24 CMP + 24 H+ + Isotetradecanoyllipoteichoic acid (n=24), linked, unsubstituted in the cytosol. isotetradecanoyl-lipoteichoic acid synthesis (n=24), linked, unsubstituted, encoded by g.240337.CDS.1094 or g.240337.CDS.1981 or g.240337.CDS.2083.
- Isotetradecanoyllipoteichoic acid (n=24), linked, unsubstituted + 24 UDPglucose <-> 24 H+ + Isotetradecanoyllipoteichoic acid (n=24), linked, glucose substituted + 24 UDP in the cytosol. Isotetradecanoyl-lipoteichoic acid synthesis n=24 linked glucose substituted, encoded by g.240337.CDS.2098.
- Isotetradecanoyllipoteichoic acid (n=24), linked, unsubstituted + 24 UDP-N-acetyl-alpha-D-glucosamine(2-) <-> 24 H+ + Isotetradecanoyllipoteichoic acid (n=24), linked, N-acetyl-D-glucosamine + 24 UDP in the cytosol. isotetradecanoyl-lipoteichoic acid synthesis (n=24), linked, N-acetylglucosamine substituted, encoded by g.240337.CDS.2455.
- 24 CDPglycerol + Diglucosyl-1,2 diisopentadecanoylglycerol <-> 24 CMP + 24 H+ + Isopentadecanoyllipoteichoic acid (n=24), linked, unsubstituted in the cytosol. isopentadecanoyl-lipoteichoic acid synthesis (n=24), linked, unsubstituted, encoded by g.240337.CDS.1094 or g.240337.CDS.1981 or g.240337.CDS.2083.
- Isopentadecanoyllipoteichoic acid (n=24), linked, unsubstituted + 24 UDPglucose <-> 24 H+ + Isopentadecanoyllipoteichoic acid (n=24), linked, glucose substituted + 24 UDP in the cytosol. Isopentadecanoyl-lipoteichoic acid synthesis n=24 linked glucose substituted, encoded by g.240337.CDS.2098.
- Isopentadecanoyllipoteichoic acid (n=24), linked, unsubstituted + 24 UDP-N-acetyl-alpha-D-glucosamine(2-) <-> 24 H+ + Isopentadecanoyllipoteichoic acid (n=24), linked, N-acetyl-D-glucosamine + 24 UDP in the cytosol. isopentadecanoyl-lipoteichoic acid synthesis (n=24), linked, N-acetylglucosamine substituted, encoded by g.240337.CDS.2455.
- 24 CDPglycerol + Diglucosyl-1,2 diisohexadecanoylglycerol <-> 24 CMP + 24 H+ + Isohexadecanoyllipoteichoic acid (n=24), linked, unsubstituted in the cytosol. isohexadecanoyl-lipoteichoic acid synthesis (n=24), linked, unsubstituted, encoded by g.240337.CDS.1094 or g.240337.CDS.2083 or g.240337.CDS.1981.
- Isohexadecanoyllipoteichoic acid (n=24), linked, unsubstituted + 24 UDPglucose <-> 24 H+ + Isohexadecanoyllipoteichoic acid (n=24), linked, glucose substituted + 24 UDP in the cytosol. Isohexadecanoyl-lipoteichoic acid synthesis n=24 linked glucose substituted, encoded by g.240337.CDS.2098.
- Isohexadecanoyllipoteichoic acid (n=24), linked, unsubstituted + 24 UDP-N-acetyl-alpha-D-glucosamine(2-) <-> 24 H+ + Isohexadecanoyllipoteichoic acid (n=24), linked, N-acetyl-D-glucosamine + 24 UDP in the cytosol. isohexadecanoyl-lipoteichoic acid synthesis (n=24), linked, N-acetylglucosamine substituted, encoded by g.240337.CDS.2455.
- H+ + NADPH + UDP-N-acetyl-3-O-(1-carboxyvinyl)-D-glucosamine -> NADP+ + UDP-N-acetylmuramate in the cytosol. UDP-N-acetylenolpyruvoylglucosamine reductase (EC 1.3.1.98), encoded by g.240337.CDS.1268.
- L-alanine + ATP + UDP-N-acetylmuramate -> ADP + H+ + phosphate + UDP-N-acetylmuramoyl-L-alanine in the cytosol. UDP-N-acetylmuramoyl-L-alanine synthetase (EC 6.3.2.8), encoded by g.240337.CDS.684.
- ATP + D-Glutamate + UDP-N-acetylmuramoyl-L-alanine -> ADP + H+ + phosphate + UDP-N-acetylmuramoyl-L-alanyl-D-glutamate in the cytosol. UDP-N-acetylmuramoyl-L-alanyl-D-glutamate synthetase (EC 6.3.2.9), encoded by g.240337.CDS.1568.
- meso-2,6-Diaminoheptanedioate + ATP + UDP-N-acetylmuramoyl-L-alanyl-D-glutamate -> ADP + H+ + phosphate + UDP-N-acetylmuramoyl-L-alanyl-D-gamma-glutamyl-meso-2,6-diaminopimelate in the cytosol. UDP-N-acetylmuramoyl-L-alanyl-D-glutamyl-meso-2,6-diaminopimelate synthetase (EC 6.3.2.13), encoded by g.240337.CDS.345 or g.240337.CDS.93.
- D-Alanyl-D-alanine + ATP + UDP-N-acetylmuramoyl-L-alanyl-D-gamma-glutamyl-meso-2,6-diaminopimelate -> ADP + H+ + phosphate + UDP-N-acetylmuramoyl-L-alanyl-D-glutamyl-meso-2,6-diaminopimeloyl-D-alanyl-D-alanine in the cytosol. UDP-N-acetylmuramoyl-L-alanyl-D-glutamyl-meso-2,6-diaminopimeloyl-D-alanyl-D-alanine synthetase (EC 6.3.2.10), encoded by g.240337.CDS.261.
- Farnesyl diphosphate + 8 Isopentenyl diphosphate -> 8 Diphosphate + Undecaprenyl diphosphate in the cytosol. Undecaprenyl diphosphate synthase (EC 2.5.1, 2.5.1.31, 2.5.1.), encoded by g.240337.CDS.370.

Genes: g.240337.CDS.2455, g.240337.CDS.1645, g.240337.CDS.1094, g.240337.CDS.2083, g.240337.CDS.1981, g.240337.CDS.2439, g.240337.CDS.2118, g.240337.CDS.24, g.240337.CDS.1621, g.240337.CDS.13, g.240337.CDS.580, g.240337.CDS.1384, g.240337.CDS.834, g.240337.CDS.2098, g.240337.CDS.1320, g.240337.CDS.1428, g.240337.CDS.2481, g.240337.CDS.2629, g.240337.CDS.1301, g.240337.CDS.2367, g.240337.CDS.345, g.240337.CDS.93, g.240337.CDS.1935, g.240337.CDS.1568, g.240337.CDS.684, g.240337.CDS.1268, g.240337.CDS.798, g.240337.CDS.2409, g.240337.CDS.370, g.240337.CDS.261

Subsystem: Cell wall biosynthesis